Path2Models BMID000000141086: Dioxin degradation
Organism: Thermoanaerobacter pseudethanolicus (strain ATCC 33223 / 39E)
1 reaction and 2 genes.
The model assigns no subsystems; reactions are grouped by the KEGG pathway of their KEGG reaction, so a group may be only a fragment of its pathway. Arrows are two-way because the pipeline did not curate directions.

1. acetaldehyde:NAD+ oxidoreductase (CoA-acetylating), EC 1.2.1.10
   H(+) + NADH(2-) + acetyl-CoA(4-) ⇌ CoA + acetaldehyde + NAD(+)  (intracellular)
   Genes: Teth39_0206 or MetaCyc_GH4W_209_MONOMER
   KEGG R00228

Genes: Teth39_0206, MetaCyc_GH4W_209_MONOMER